Methane metabolism in Borrelia hermsii DAH
Subsystem of 314723.4 (emmamglass/PATHGENN), a genome-scale metabolic model of Borrelia hermsii DAH. It holds 3 reactions and 3 genes.
The model file names no subsystems; reactions are grouped by the subsystem or pathway that their identifiers have in BiGG, VMH, KEGG or MetaCyc, so a group may be only a fragment of its pathway.
Gene identifiers with a prefix, such as bhr:BH0445, appear to be sequence matches in KEGG and can belong to other species.

reaction | equation | compartment | EC | gene rule | PMID
rxn31335_c: Fructose-Bisphosphate Aldolase, Putative | Glyceraldehyde3-phosphate + Glycerone-phosphate <=> D-fructose-1,6-bisphosphate | cytosol | 4.1.2.13 | bhr:BH0445 | -
rxn34257_c: Phosphofructokinase | ATP + D-fructose-6-phosphate <=> ADP + H+ + D-fructose-1,6-bisphosphate | cytosol | 2.7.1.11 | bhr:BH0727 | -
rxn15964_c: 5,10-methylenetetrahydromethanopterin:glycine hydroxymethyltransferase | H4MPT + L-Serine <=> 5,10-Methylenetetrahydromethanopterin + H2O + Glycine | cytosol | 2.1.2.-, 2.1.2.1 | bhr:BH0601 | -